A KEGG organism pathway
Organism: Chlamydia trachomatis L2c (Prokaryotes > Bacteria > Chlamydiota > Chlamydia)
Derived from the reference map by orthology, which does not show that the pathway is active here.

[Reactions]
- Acetyl-CoA => Malonyl-CoA. ATP + Acetyl-CoA + HCO3- <=> ADP + Orthophosphate + Malonyl-CoA (R00742, EC 6.4.1.2). Catalysed by acetyl-CoA carboxylase, biotin carboxylase subunit: accC (CTL2C_414); acetyl-CoA carboxylase carboxyl transferase subunit alpha: accA (CTL2C_290); acetyl-CoA carboxylase carboxyl transferase subunit beta: accD (CTL2C_588); acetyl-CoA carboxylase biotin carboxyl carrier protein: accB (CTL2C_374).
- Succinate <=> Fumarate. Quinone + Succinate <=> Hydroquinone + Fumarate (R02164, EC 1.3.5.1). Catalysed by succinate dehydrogenase flavoprotein subunit: CTL2C_269; succinate dehydrogenase iron-sulfur subunit: CTL2C_817; succinate dehydrogenase cytochrome b subunit: CTL2C_176.
- Fumarate <=> (S)-Malate. (S)-Malate <=> Fumarate + H2O (R01082, EC 4.2.1.2). Catalysed by fumarate hydratase, class II: CTL2C_830.
- Oxaloacetate => (S)-Malate. (S)-Malate + NAD+ <=> Oxaloacetate + NADH + H+ (R00342, EC 1.1.1.37). Catalysed by malate dehydrogenase: CTL2C_743.
- Succinate => Succinyl-CoA. ATP + Succinate + CoA <=> ADP + Orthophosphate + Succinyl-CoA (R00405, EC 6.2.1.5). Catalysed by succinyl-CoA synthetase alpha subunit: CTL2C_640; succinyl-CoA synthetase beta subunit: CTL2C_823.
- 10-Formyltetrahydrofolate => 5,10-Methenyltetrahydrofolate. 5,10-Methenyltetrahydrofolate + H2O <=> 10-Formyltetrahydrofolate + H+ (R01655, EC 3.5.4.9). Catalysed by methylenetetrahydrofolate dehydrogenase (NADP+) / methenyltetrahydrofolate cyclohydrolase: CTL2C_597.
- 5,10-Methenyltetrahydrofolate => 5,10-Methylenetetrahydrofolate. 5,10-Methylenetetrahydrofolate + NADP+ <=> 5,10-Methenyltetrahydrofolate + NADPH (R01220, EC 1.5.1.5). Catalysed by methylenetetrahydrofolate dehydrogenase (NADP+) / methenyltetrahydrofolate cyclohydrolase: CTL2C_597.

The pathway described above: Carbon fixation pathways in prokaryotes - Chlamydia trachomatis L2c
KEGG pathway cto00720
Class: Metabolism > Energy metabolism
